AGORA2 Helicobacter pylori GAM260Bi: Tyrosine metabolism
Organism: Helicobacter pylori GAM260Bi
7 reactions and 8 genes.
Reactions are grouped by the subsystem they have in other AGORA2 strains.

1. 3, 4-Dihydroxyphenylethyleneglycol:NAD+ Oxidoreductase, EC 1.1.1.1
   3,4-Dihydroxymandelaldehyde + proton + Nicotinamide adenine dinucleotide - reduced ⇌ 3,4-Dihydroxyphenylethyleneglycol + Nicotinamide adenine dinucleotide  (cytoplasm)
   Genes: HMPREF1417_RS10135 or HMPREF1417_RS08920

2. Arogenate dehydrogenase (NAD+), EC 1.3.1.43
   L-Arogenate + Nicotinamide adenine dinucleotide ⇌ Carbon dioxide + Nicotinamide adenine dinucleotide - reduced + L-tyrosine  (cytoplasm)
   Genes: 1159045.3.654_24.peg

3. Tyrosine Transaminase, EC 2.6.1.1, 2.6.1.5, 2.6.1.57, 2.6.1.9
   2-Oxoglutarate + L-tyrosine ⇌ 3-(4-hydroxyphenyl)pyruvate + L-glutamate  (cytoplasm)
   Genes: 1159045.3.605_21.peg

4. 3-Maleylpyruvate cis-trans-isomerase
   Maleylpyruvate ⇌ 3-Fumarylpyruvate  (cytoplasm)
   Genes: WP_025448024.1

5. prephenate dehydrogenase, EC 1.3.1.12
   Nicotinamide adenine dinucleotide + Prephenate → 3-(4-hydroxyphenyl)pyruvate + Carbon dioxide + Nicotinamide adenine dinucleotide - reduced  (cytoplasm)
   Genes: 1159045.3.654_24.peg

6. PrephenateNADP+ oxidoreductase(decarboxylating), EC 1.3.1.13
   Nicotinamide adenine dinucleotide phosphate + Prephenate → 3-(4-hydroxyphenyl)pyruvate + Carbon dioxide + Nicotinamide adenine dinucleotide phosphate - reduced  (cytoplasm)
   Genes: HMPREF1417_RS08415 or WP_001953727.1

7. ATP:[protein]-L-tyrosine O-phosphotransferase (receptor-type)
   ATP + proton + Protein tyrosine ⇌ Protein Tyrosine Phosphate + ADP  (cytoplasm)
   Genes: WP_001168603.1